Nicotinate and nicotinamide metabolism in [Clostridium] sp. CAG:921 (metagenomic species pangenome msp_1257)
Subsystem of Gut microbiome atlas model msp_1257, a genome-scale metabolic model of [Clostridium] sp. CAG:921 (metagenomic species pangenome msp_1257). It holds 9 reactions.
The model file names no subsystems; reactions are grouped by the subsystem or pathway that their identifiers have in BiGG, VMH, KEGG or MetaCyc, so a group may be only a fragment of its pathway.

- ATP + NAD → NADP + ADP in the cytosol. ATP:NAD+ 2'-phosphotransferase (EC 2.7.1.23), no gene assigned.
- NAD + NADPH ⇌ NADH + NADP in the cytosol. NADPH:NAD+ oxidoreductase (B-specific) (EC 1.6.1.1, 1.6.1.2), no gene assigned.
- ATP + Nicotinamide ribonucleotide ⇌ NAD + PPi in the cytosol. ATP:nicotinamide-nucleotide adenylyltransferase (EC 2.7.7.1, 2.7.7.18), no gene assigned.
- Phosphate + N-Ribosylnicotinamide ⇌ Nicotinamide + Ribose 1-phosphate in the cytosol. N-Ribosylnicotinamide:orthophosphate ribosyltransferase (EC 2.4.2.1), no gene assigned.
- Phosphate + Nicotinate D-ribonucleoside ⇌ Niacin + Ribose 1-phosphate in the cytosol. Nicotinate D-ribonucleoside:orthophosphate ribosyltransferase (EC 2.4.2.1), no gene assigned.
- PPi + Nicotinate ribonucleotide ⇌ H+ + PRPP + Niacin in the cytosol. Nicotinate D-ribonucleotide:pyrophosphate phosphoribosyltransferase (EC 2.4.2.11), no gene assigned.
- H2O + Nicotinamide ribonucleotide → NH3 + Nicotinate ribonucleotide in the cytosol. Nicotinamide-D-ribonucleotide amidohydrolase (EC 3.5.1.42), no gene assigned.
- ATP + Nicotinate ribonucleotide ⇌ PPi + Deamido-NAD in the cytosol. ATP:nicotinamide-nucleotide adenylyltransferase (EC 2.7.7.1, 2.7.7.18), no gene assigned.
- ATP + NH3 + Deamido-NAD → NAD + PPi + AMP in the cytosol. Deamino-NAD+:ammonia ligase (AMP-forming) (EC 6.3.1.5), no gene assigned.